bg11-EX_photon_e:478.046-control_7h_30Context_Model (extrevaro/e-merlin): Peptidoglycan biosynthesis
Organism: an organism or community that the file does not name
3 reactions and 4 genes.
The model file names no subsystems; reactions are grouped by the subsystem or pathway that their identifiers have in BiGG, VMH, KEGG or MetaCyc, so a group may be only a fragment of its pathway.

1. UDP-N-acetylmuramoyl-L-alanyl-D-glutamyl-L-lysyl-D-alanyl-D-alanine synthetase (gamma-glutamate) (UGLDDS2_1)
   ATP C10H12N5O13P3 + D-Alanyl-D-alanine + Reduced ferredoxin + UDP-N-acetylmuramoyl-L-alanyl-gamma-D-glutamyl-L-lysine → ADP C10H12N5O10P2 + Phosphate + Oxidized ferredoxin + UDP-N-acetylmuramoyl-L-alanyl-gamma-D-glutamyl-L-lysyl-D-alanyl-D-alanine  (cytosol)
   Genes: SGL_RS10140

2. Peptidoglycan subunit synthesis Synechocystis sp. PCC6803 (PPTGS_Syn)
   Undecaprenyl-diphospho-N-acetylmuramoyl-(N-acetylglucosamine)-L-ala-D-glu-meso-2,6-diaminopimeloyl-D-ala-D-ala → H+ + Peptidoglycan subunit of Synechocystis sp. PCC8603 + Undecaprenyl diphosphate  (cytosol)
   Genes: SGL_RS04790 or SGL_RS05320

3. Flypase (PPTGF_Syn)
   Peptidoglycan subunit of Synechocystis sp. PCC8603 [cytosol] → Peptidoglycan subunit of Synechocystis sp. PCC8603 [periplasm]
   Genes: SGL_RS14090

Genes: SGL_RS14090, SGL_RS10140, SGL_RS04790, SGL_RS05320